One subsystem of 367737.6 (emmamglass/PATHGENN), a genome-scale metabolic model of Aliarcobacter butzleri RM4018: 7 reactions and 7 genes.
The model file names no subsystems; reactions are grouped by the subsystem or pathway that their identifiers have in BiGG, VMH, KEGG or MetaCyc, so a group may be only a fragment of its pathway.
Gene identifiers with a prefix, such as abu:Abu_1606, appear to be sequence matches in KEGG and can belong to other species.

- 10-Formyltetrahydrofolate + L-Methionyl-tRNA <-> N-Formylmethionyl-tRNA + H+ + Tetrahydrofolate in the cytosol. 10-Formyltetrahydrofolate:L-methionyl-tRNA N-formyltransferase (EC 2.1.2.9), encoded by abu:Abu_1606 or esi:Exig_1926.
- N-Formyl-GAR + 2 H+ + Tetrahydrofolate <-> 5-10-Methenyltetrahydrofolate + H2O + GAR in the cytosol. N2-Formyl-N1-(5-phospho-D-ribosyl)glycinamide formyltransferase (EC 2.1.2.2), encoded by abu:Abu_0145 or abu:Abu_2334.
- H+ + 10-Formyltetrahydrofolate <-> H2O + 5-10-Methenyltetrahydrofolate in the cytosol. Methenyltetrahydrofolate Cyclohydrolase (EC 3.5.4.9), encoded by abu:Abu_0637.
- NADPH + 5-10-Methenyltetrahydrofolate <-> NADP + 5-10-Methylenetetrahydrofolate in the cytosol. Methylenetetrahydrofolate Dehydrogenase (Nadp+) (EC 1.5.1.5), encoded by abu:Abu_0637.
- 5-10-Methylenetetrahydrofolate + NADH + H+ <-> NAD + 5-Methyltetrahydrofolate in the cytosol. 5-Methyltetrahydrofolate:Nad+ Oxidoreductase (EC 1.5.1.20), encoded by abu:Abu_0220.
- NADPH + H+ + 5-10-Methylenetetrahydrofolate <-> NADP + 5-Methyltetrahydrofolate in the cytosol. 5,10-methylenetetrahydrofolate reductase (FADH)-(NADP) (EC 1.5.1.20), encoded by abu:Abu_0220.
- ATP + 5-Formyltetrahydrofolate -> ADP + Phosphate + 5-10-Methenyltetrahydrofolate in the cytosol. 5-Formyltetrahydrofolate Cyclo-Ligase (EC 6.3.3.2), encoded by abu:Abu_0891.

Subsystem: One carbon pool by folate